AGORA2 Streptococcus pneumoniae GA44288: Peptide metabolism
Organism: Streptococcus pneumoniae GA44288
18 reactions and 2 genes.

reaction | equation | compartment | EC | gene rule | PMID
Hydrolysis of L-alanyl-L-aspartate | L-alanyl-L-aspartate + Water <=> L-alanine + L-aspartate | cytosol | 3.4.11.23 | SPAR81_RS08420 or SPAR81_RS04175 | -
Hydrolysis of L-alanyl-L-glutamine | L-alanyl-L-glutamine + Water <=> L-alanine + L-glutamine | cytosol | 3.4.11.23 | SPAR81_RS08420 or SPAR81_RS04175 | -
Hydrolysis of L-alanyl-L-glutamate | L-alanyl-L-glutamate + Water <=> L-alanine + L-glutamate | cytosol | 3.4.11.23 | SPAR81_RS08420 or SPAR81_RS04175 | -
Hydrolysis of L-alanylglycine | L-alanylglycine + Water <=> L-alanine + Glycine | cytosol | 3.4.11.23 | SPAR81_RS08420 or SPAR81_RS04175 | -
Hydrolysis of L-alanyl-L-histidine | L-alanyl-L-histidine + Water <=> L-alanine + L-histidine | cytosol | 3.4.11.23 | SPAR81_RS08420 or SPAR81_RS04175 | -
Hydrolysis of L-alanyl-L-leucine | L-alanyl-L-leucine + Water <=> L-alanine + L-leucine | cytosol | 3.4.11.23 | SPAR81_RS08420 or SPAR81_RS04175 | -
Hydrolysis of L-alanyl-L-threonine | L-alanyl-L-threonine + Water <=> L-alanine + L-threonine | cytosol | 3.4.11.23 | SPAR81_RS08420 or SPAR81_RS04175 | -
Hydrolysis of L-methionyl-L-alanine | Water + L-methionyl-L-alanine <=> L-alanine + L-methionine | cytosol | 3.4.11.23 | SPAR81_RS08420 or SPAR81_RS04175 | -
Hydrolysis of Glycyl-L-methionine | Glycyl-L-methionine + Water <=> Glycine + L-methionine | cytosol | 3.4.11.23 | SPAR81_RS08420 or SPAR81_RS04175 | -
Hydrolysis of Glycyl-L-asparagine | Glycyl-L-asparagine + Water <=> L-asparagine + Glycine | cytosol | 3.4.11.23 | SPAR81_RS08420 or SPAR81_RS04175 | -
Hydrolysis of Glycyl-L-aspartate | Glycyl-L-aspartate + Water <=> L-aspartate + Glycine | cytosol | 3.4.11.23 | SPAR81_RS08420 or SPAR81_RS04175 | -
Hydrolysis of Glycyl-L-glutamine | Glycyl-L-glutamine + Water <=> L-glutamine + Glycine | cytosol | 3.4.11.23 | SPAR81_RS08420 or SPAR81_RS04175 | -
Hydrolysis of Glycyl-L-glutamate | Glycyl-L-glutamate + Water <=> L-glutamate + Glycine | cytosol | 3.4.11.23 | SPAR81_RS08420 or SPAR81_RS04175 | -
Hydrolysis of Glycylleucine | Glycylleucine + Water <=> Glycine + L-leucine | cytosol | 3.4.11.2 | SPAR81_RS08420 or SPAR81_RS04175 | -
Hydrolysis of Glycylphenylalanine | Glycylphenylalanine + Water <=> Glycine + L-phenylalanine | cytosol | 3.4.11.2 | SPAR81_RS08420 or SPAR81_RS04175 | -
Hydrolysis of Prolylglycine | Glycylproline + Water <=> Glycine + L-proline | cytosol | 3.4.13.18 | SPAR81_RS08420 or SPAR81_RS04175 | -
Hydrolysis of Glycyl-L-tyrosine | Glycyl-L-tyrosine + Water <=> Glycine + L-tyrosine | cytosol | 3.4.11.23 | SPAR81_RS08420 or SPAR81_RS04175 | -
Gly-Cys aminopeptidase | Gly-Cys + Water => L-cysteine + Glycine | cytosol | - | SPAR81_RS08420 or SPAR81_RS04175 | -